One subsystem of The Consensus Genome-Scale Metabolic Model of Yeast (hongzhonglu/digital_cell_course), a genome-scale metabolic model of Saccharomyces cerevisiae S288C: 22 reactions and 22 genes.

1. 5'-methylthioadenosine phosphorylase, EC 2.4.2.28
   5'-S-methyl-5'-thioadenosine + phosphate => adenine + S-methyl-5-thio-alpha-D-ribose 1-phosphate  (cytoplasm)
   Genes: MEU1
   Evidence: PMID 14506228

2. 5-methylthioribose-1-phosphate isomerase
   S-methyl-5-thio-alpha-D-ribose 1-phosphate <=> S-methyl-5-thio-D-ribulose 1-phosphate  (cytoplasm)
   Genes: MRI1
   Evidence: PMID 14506228

3. 5-methylthio-5-deoxy-D-ribulose 1-phosphate dehydratase
   S-methyl-5-thio-D-ribulose 1-phosphate => 5-(methylsulfanyl)-2,3-dioxopentyl phosphate + H2O  (cytoplasm)
   Genes: MDE1
   Evidence: PMID 14506228
   Note: MetaNetX ID curated (PR #220)

4. 2,3-diketo-5-methylthio-1-phosphopentane degradation reaction, EC 1.13.11.54, 3.1.3.77
   5-(methylsulfanyl)-2,3-dioxopentyl phosphate + 3 H2O => 4-methylthio-2-oxobutanoate + formate + 6 H+ + phosphate  (cytoplasm)
   Genes: UTR4 and ADI1
   Evidence: PMID 14506228

5. 2-keto-4-methylthiobutyrate transamination
   4-methylthio-2-oxobutanoate + L-glutamate => 2-oxoglutarate + L-methionine  (cytoplasm)
   Genes: BAT1 or BAT2 or ARO8 or ARO9
   Evidence: PMID 14506228

6. 2-aminobutanoate:2-oxoglutarate aminotransferase, EC 2.6.1.42
   2-oxobutanoate + L-glutamate <=> 2-oxoglutarate + 2-aminobutanoate  (cytoplasm)
   Note: added after the Biolog update (PR #149); 2-aminobutanoate_N Source

7. methionine adenosyltransferase, EC 2.5.1.6
   ATP + H2O + L-methionine => diphosphate + phosphate + S-adenosyl-L-methionine  (cytoplasm)
   Genes: SAM2 or SAM1
   Evidence: PMID 194884

8. diphthine synthase, EC 2.1.1.314
   2-(3-amino-3-carboxypropyl)-L-histidine + S-adenosyl-L-methionine => 2-[3-carboxy-3-(methylammonio)propyl]-L-histidine + H+ + S-adenosyl-L-homocysteine  (cytoplasm)
   Genes: DPH5
   Evidence: PMID 1508200

9. adenosylhomocysteinase, EC 3.3.1.1
   H2O + S-adenosyl-L-homocysteine => adenosine + L-homocysteine  (cytoplasm)
   Genes: SAH1
   Evidence: PMID 15556636

10. 5-methyltetrahydropteroyltriglutamate-homocysteine S-methyltransferase, EC 2.1.1.14
   5-methyltetrahydropteroyltri-L-glutamic acid + L-homocysteine => L-methionine + tetrahydropteroyltri-L-glutamic acid  (cytoplasm)
   Genes: MET6
   Evidence: PMID 3542720

11. N-Acyl-Aliphatic-L-Amino Acid Amidohydrolase, EC 3.5.1.14
   H2O + N(alpha)-acetyl-L-methionine <=> acetate + L-methionine  (cytoplasm)
   Note: added after the Biolog update (PR #149); N(alpha)-acetyl-L-methionine_S Source

12. methionine synthase, EC 2.1.1.14
   5-methyltetrahydrofolate + L-homocysteine => L-methionine + THF  (cytoplasm)
   Genes: MET6
   Evidence: PMID 16083849
   Note: model.S(601,584) curated (PR #222)

13. O4-succinyl-L-homoserine:hydrogen sulfide S-(3-amino-3-carboxypropyl)transferase; O-succinyl-L-homoserine succinate-lyase (adding hydrogen sulfide), EC 2.5.1.-, 2.5.1.48
   hydrogen sulfide + O-succinyl-L-homoserine <=> L-homocysteine + succinate  (cytoplasm)
   Genes: STR2 or HSU1 or YML082W
   Note: added after the Biolog update (PR #149); rhea:27826;L-methionine_N Source

14. O-succinylhomoserine lyase (L-cysteine), EC 4.4.1.1
   L-cysteine + O-succinyl-L-homoserine <=> H+ + L-cystathionine + succinate  (cytoplasm)
   Genes: HSU1 or YML082W or CYS3
   Evidence: PMID 8511969

15. cystathionine g-lyase, EC 4.4.1.1
   H2O + L-cystathionine => 2-oxobutanoate + ammonium + L-cysteine  (cytoplasm)
   Genes: CYS3
   Evidence: PMID 1577698

16. cystathionine gamma-synthase, EC 2.5.1.48
   L-cysteine + O-acetyl-L-homoserine => acetate + H+ + L-cystathionine  (cytoplasm)
   Genes: STR2
   Evidence: PMID 10821189

17. Amino-Acid N-Acetyltransferase
   CoA + H+ + N-acetyl-L-cysteine <=> acetyl-CoA + L-cysteine  (cytoplasm)
   Note: added after the Biolog update (PR #149); bigg:RE2223M;N-acetyl-L-cysteine_S Source

18. homoserine O-trans-acetylase, EC 2.3.1.31
   acetyl-CoA + L-homoserine => CoA + O-acetyl-L-homoserine  (cytoplasm)
   Genes: MET2
   Evidence: PMID 16232856

19. serine O-acetyltransferase
   acetyl-CoA + L-serine => CoA + O-acetyl-L-serine  (cytoplasm)
   Genes: ARD1 and NAT1 and NAT5
   Evidence: PMID 8335636

20. O-Succinyl-L-homoserine succinate-lyase (deaminating; 2-oxobutanoate-forming), EC 2.5.1.48
   H2O + O-succinyl-L-homoserine => 2-oxobutanoate + ammonium + H+ + succinate  (cytoplasm)
   Genes: HSU1 or YML082W
   Note: added after new annotation (PR #142) | rxnDirection curated (PR #227)

21. 3-Sulfino-L-alanine 4-carboxy-lyase, EC 3.13.1.-
   H2O + 3-sulfino-L-alanine => H+ + L-alanine + sulphite  (cytoplasm)
   Note: added after the Biolog update (PR #149); rhea:28278;3-sulfino-L-alanine_S Source | model.S(601,3735) curated (PR #222)

22. L-cysteate bisulfite-lyase (deaminating), EC 4.4.1.25
   H2O + L-cysteate => ammonium + H+ + pyruvate + sulphite  (cytoplasm)
   Note: added after the Biolog update (PR #149); rhea:13441;L-cysteate_S Source | model.S(601,3772) curated (PR #222)

Subsystem: Cysteine and methionine metabolism